Hyphomicrobium-nitrativorans (paromita98/RECONSTRUCTION-OF-GENOME-SCALE-METABOLIC-MODEL): ATP biosynthesis
Organism: Hyphomicrobium nitrativorans
3 reactions and 4 genes.

reaction | equation | compartment | EC | gene rule | PMID
ATP phosphohydrolase (protein-secreting) | H2O + ATP -> H+ + ADP + Phosphate | cytosol | 7.1.2.2, 3.6.3.14 | NC_022997_1_518634_520154 or NC_022997_1_2006866_2005238 or NC_022997_1_491681_490935 or NC_022997_1_75925_74909 | -
F(1)-ATPase | ADP [cytosol] + Phosphate [cytosol] + 4 H+ [extracellular space] -> 3 H+ [cytosol] + H2O [cytosol] + ATP [cytosol] | several | 7.1.2.2, 3.6.3.14 | NC_022997_1_518634_520154 | -
ATP synthase (three protons for one ATP) | 2 H+ [cytosol] + H2O [cytosol] + ATP [cytosol] -> ADP [cytosol] + Phosphate [cytosol] + 3 H+ [extracellular space] | several | 7.1.2.2, 3.6.3.14 | NC_022997_1_518634_520154 | -

Genes: NC_022997_1_518634_520154, NC_022997_1_2006866_2005238, NC_022997_1_491681_490935, NC_022997_1_75925_74909